Pathway: beta-Alanine metabolism - Vibrio parahaemolyticus BB22OP
KEGG pathway vpb00410
Organism: Vibrio parahaemolyticus BB22OP (Prokaryotes > Bacteria > other Gammaproteobacteria > Vibrio)
Derived from the reference map by orthology, which does not show that the pathway is active here.
Class: Metabolism > Metabolism of other amino acids

## Reactions
* Propenoyl-CoA <=> 3-Hydroxypropionyl-CoA. 3-Hydroxypropionyl-CoA <=> Propenoyl-CoA + H2O (R03045, EC 4.2.1.17). Catalysed by 3-hydroxyacyl-CoA dehydrogenase / enoyl-CoA hydratase / 3-hydroxybutyryl-CoA epimerase: VPBB_2026; 3-hydroxyacyl-CoA dehydrogenase / enoyl-CoA hydratase / 3-hydroxybutyryl-CoA epimerase / enoyl-CoA isomerase: VPBB_0029.
* 3-Oxopropanoate => Acetyl-CoA. 3-Oxopropanoate + CoA + NAD+ <=> Acetyl-CoA + CO2 + NADH + H+ (R00705, EC 1.2.1.18, 1.2.1.27). Catalysed by malonate-semialdehyde dehydrogenase (acetylating) / methylmalonate-semialdehyde dehydrogenase: VPBB_A1025, VPBB_A0567.
* 3-Oxopropanoate => Acetyl-CoA. 3-Oxopropanoate + CoA + NADP+ <=> Acetyl-CoA + CO2 + NADPH + H+ (R00706, EC 1.2.1.18). Catalysed by malonate-semialdehyde dehydrogenase (acetylating) / methylmalonate-semialdehyde dehydrogenase: VPBB_A1025, VPBB_A0567.
* beta-Alanine <=> 3-Oxopropanoate. beta-Alanine + 2-Oxoglutarate <=> 3-Oxopropanoate + L-Glutamate (R00908, EC 2.6.1.19). Catalysed by 4-aminobutyrate aminotransferase / (S)-3-amino-2-methylpropionate transaminase / 5-aminovalerate transaminase: VPBB_1629.
* beta-Alanine => Pantothenate. ATP + (R)-Pantoate + beta-Alanine <=> AMP + Diphosphate + Pantothenate (R02473, EC 6.3.2.1). Catalysed by pantoate--beta-alanine ligase: VPBB_2331.
